10-trans-heptadecenoyl-CoA degradation (MFE-dependent, yeast) in Hyphomicrobium nitrativorans
Subsystem of Hyphomicrobium-nitrativorans (paromita98/RECONSTRUCTION-OF-GENOME-SCALE-METABOLIC-MODEL), a genome-scale metabolic model of Hyphomicrobium nitrativorans. It holds 19 reactions and 1 gene.

1. Succinyl-CoA:acetyl-CoA C-acyltransferase, EC 2.3.1.9, 2.3.1.16
   CoA + 3-Oxoadipyl-CoA => Acetyl-CoA + Succinyl-CoA  (cytosol)
   Genes: NC_022997_1_2401796_2400543

2. acetyl-CoA:propanoyl-CoA 2-C-acetyltransferase, EC 2.3.1.9, 2.3.1.16
   Acetyl-CoA + Propionyl-CoA <=> CoA + 2-Methylacetoacetyl-CoA  (cytosol)
   Genes: NC_022997_1_2401796_2400543

3. butanoyl-CoA:acetyl-CoA C-butanoyltransferase, EC 2.3.1.9, 2.3.1.16
   Acetyl-CoA + Butyryl-CoA <=> CoA + 3-Oxohexanoyl-CoA  (cytosol)
   Genes: NC_022997_1_2401796_2400543

4. Octanoyl-CoA:acetyl-CoA C-acyltransferase, EC 2.3.1.9, 2.3.1.16
   Acetyl-CoA + Octanoyl-CoA <=> CoA + 3-Oxodecanoyl-CoA  (cytosol)
   Genes: NC_022997_1_2401796_2400543

5. myristoyl-CoA:acetylCoA C-myristoyltransferase, EC 2.3.1.9, 2.3.1.16
   Acetyl-CoA + Myristoyl-CoA <=> CoA + 3-Oxopalmitoyl-CoA  (cytosol)
   Genes: NC_022997_1_2401796_2400543

6. Decanoyl-CoA:acetyl-CoA C-acyltransferase, EC 2.3.1.9, 2.3.1.16
   Acetyl-CoA + Decanoyl-CoA <=> CoA + 3-Oxododecanoyl-CoA  (cytosol)
   Genes: NC_022997_1_2401796_2400543

7. Hexanoyl-CoA:acetyl-CoA C-acyltransferase, EC 2.3.1.9, 2.3.1.16
   Acetyl-CoA + Hexanoyl-CoA <=> CoA + 3-Oxooctanoyl-CoA  (cytosol)
   Genes: NC_022997_1_2401796_2400543

8. rxn03796, EC 2.3.1.9, 2.3.1.16
   CoA + Benzoyl acetyl-CoA <=> H+ + Acetyl-CoA + Benzoyl-CoA  (cytosol)
   Genes: NC_022997_1_2401796_2400543

9. Acyl-CoA:acetyl-CoA C-acyltransferase, EC 2.3.1.9, 2.3.1.16
   Acetyl-CoA + Acyl-CoA <=> CoA + 3-Oxoacyl-CoA  (cytosol)
   Genes: NC_022997_1_2401796_2400543

10. Lauroyl-CoA:acetyl-CoA C-acyltransferase, EC 2.3.1.9, 2.3.1.16
   Acetyl-CoA + Lauroyl-CoA <=> CoA + 3-Oxotetradecanoyl-CoA  (cytosol)
   Genes: NC_022997_1_2401796_2400543

11. rxn07681, EC 2.3.1.9, 2.3.1.16
   Acetyl-CoA + OPC6-CoA <=> CoA + 3-Oxo-OPC8-CoA  (cytosol)
   Genes: NC_022997_1_2401796_2400543

12. rxn07685, EC 2.3.1.9, 2.3.1.16
   Acetyl-CoA + OPC4-CoA <=> CoA + 3-Oxo-OPC6-CoA  (cytosol)
   Genes: NC_022997_1_2401796_2400543

13. rxn07689, EC 2.3.1.9, 2.3.1.16
   Acetyl-CoA + (+)-7-Isojasmonic acid CoA <=> CoA + 3-Oxo-OPC4-CoA  (cytosol)
   Genes: NC_022997_1_2401796_2400543

14. rxn07727, EC 2.3.1.9, 2.3.1.16
   Acetyl-CoA + (4Z,7Z,10Z,13Z,16Z,19Z)-Docosahexaenoyl-CoA <=> CoA + (6Z,9Z,12Z,15Z,18Z,21Z)-3-Oxotetracosahexa-6,9,12,15,18,21-enoyl-CoA  (cytosol)
   Genes: NC_022997_1_2401796_2400543

15. rxn07743, EC 2.3.1.9, 2.3.1.16
   Acetyl-CoA + (4Z,7Z,10Z,13Z,16Z)-Docosapentaenoyl-CoA <=> CoA + (6Z,9Z,12Z,15Z,18Z)-3-Oxotetracosapenta-6,9,12,15,18-enoyl-CoA  (cytosol)
   Genes: NC_022997_1_2401796_2400543

16. 7-methyl-3-oxo-6-octenoyl-CoA:acetyl-CoA C-acyltransferase, EC 2.3.1.9, 2.3.1.16
   CoA + 7-Methyl-3-oxo-6-octenoyl-CoA <=> Acetyl-CoA + 5-Methylhex-4-enoyl-CoA  (cytosol)
   Genes: NC_022997_1_2401796_2400543

17. 3-methylcrotonyl-CoA:acetyl-CoA C-acyltransferase, EC 2.3.1.9, 2.3.1.16
   CoA + 5-Methyl-3-oxo-4-hexenoyl-CoA <=> H+ + Acetyl-CoA + Dimethylacryloyl-CoA  (cytosol)
   Genes: NC_022997_1_2401796_2400543

18. acetyl-CoA C-acyltransferase, putative / 3-ketoacyl-CoA thiolase, putative, EC 2.3.1.9, 2.3.1.16
   CoA + 3alpha,7alpha-Dihydroxy-5beta-24-oxocholestanoyl-CoA => Propionyl-CoA + Chenodeoxyglycocholoyl-CoA  (cytosol)
   Genes: NC_022997_1_2401796_2400543

19. 3-ketoacyl-CoA thiolase, EC 2.3.1.9, 2.3.1.16
   CoA + 3-Oxostearoyl-CoA => H+ + Acetyl-CoA + Palmitoyl-CoA  (cytosol)
   Genes: NC_022997_1_2401796_2400543